Pyruvate metabolism in Mycobacterium tuberculosis RGTB327
Subsystem of Path2Models BMID000000141566, a genome-scale metabolic model of Mycobacterium tuberculosis RGTB327. It holds 37 reactions and 48 genes.
The model assigns no subsystems; reactions are grouped by the KEGG pathway of their KEGG reaction, so a group may be only a fragment of its pathway. Arrows are two-way because the pipeline did not curate directions.

1. Acetyl-CoA:acetyl-CoA C-acetyltransferase (MNXR341_i), EC 2.3.1.16, 2.3.1.9
   CoA + acetoacetyl-CoA(4-) <-> 2 acetyl-CoA(4-)  (intracellular)
   Genes: MRGA327_01560 or MRGA327_05390 or MRGA327_06710 or MRGA327_07110 or MRGA327_08285 or MRGA327_21905 or MRGA327_21960
   KEGG R00238

2. acetyl-CoA:enzyme N6-(dihydrolipoyl)lysine S-acetyltransferase (MNXR15075_i), EC 2.3.1.12
   dihydrolipoylprotein + acetyl-CoA(4-) <-> CoA + [Dihydrolipoyllysine-residue acetyltransferase] S-acetyldihydrolipoyllysine  (intracellular)
   Genes: MRGA327_15390 or MRGA327_02925 or MRGA327_04965 or MRGA327_05310 or MRGA327_13835 or MRGA327_15395 or MRGA327_15400 or MRGA327_20345
   KEGG R02569

3. R03270 (MNXR59470_i), EC 1.2.4.1
   H(+) + [Dihydrolipoyllysine-residue acetyltransferase] S-acetyldihydrolipoyllysine + Thiamine diphosphate <-> 2-Hydroxyethyl-ThPP + Enzyme N6-(lipoyl)lysine  (intracellular)
   Genes: MRGA327_05310 or MRGA327_13835 or MRGA327_15395 or MRGA327_15400 or MRGA327_02925 or MRGA327_04965 or MRGA327_15390 or MRGA327_20345
   KEGG R03270

4. pyruvate:thiamin diphosphate acetaldehydetransferase (decarboxylating) (MNXR59103_i), EC 1.2.4.1, 2.2.1.6, 4.1.1.1
   H(+) + H(+) + pyruvate + Thiamine diphosphate <-> CO(2) + 2-Hydroxyethyl-ThPP  (intracellular)
   Genes: MRGA327_05310 or MRGA327_13835 or MRGA327_15395 or MRGA327_15400 or MRGA327_11275 or MRGA327_18460 or MRGA327_18465 or MRGA327_02925 or MRGA327_04965 or MRGA327_15390 or MRGA327_20345
   KEGG R00014

5. GTP:oxaloacetate carboxy-lyase (adding GTP;phosphoenolpyruvate-forming) (MNXR55831_i), EC 4.1.1.32
   H(+) + oxaloacetate + GTP <-> CO(2) + GDP(2-) + phosphoenolpyruvate  (intracellular)
   Genes: MRGA327_01335
   KEGG R00431

6. ITP:oxaloacetate carboxy-lyase (adding ITP; phosphoenolpyruvate-forming) (MNXR57656_i), EC 4.1.1.32, 4.1.1.49
   H(+) + CO(2) + phosphoenolpyruvate + IDP <-> ITP(3-) + oxaloacetate  (intracellular)
   Genes: MRGA327_01335
   KEGG R00726

7. (S)-malate:NAD+ oxidoreductase (MNXR3464_i), EC 1.1.1.299, 1.1.1.37, 1.1.1.38
   H(+) + NADH(2-) + oxaloacetate <-> NAD(+) + (S)-malate  (intracellular)
   Genes: MRGA327_07780
   KEGG R00342

8. (S)-malate:NAD+ oxidoreductase (decarboxylating) (MNXR3470_i), EC 1.1.1.38, 1.1.1.39, 1.1.1.40, 4.1.1.3
   NAD(+) + (S)-malate <-> NADH(2-) + CO(2) + pyruvate  (intracellular)
   Genes: MRGA327_14370
   KEGG R00214

9. pyruvate:ferredoxin 2-oxidoreductase (CoA-acetylating) (MNXR56605_i), EC 1.2.7.-, 1.2.7.1
   H(+) + CO(2) + reduced ferredoxin + acetyl-CoA(4-) <-> CoA + oxidized ferredoxin + pyruvate  (intracellular)
   Genes: MRGA327_02925 or MRGA327_04965 or MRGA327_05310 or MRGA327_13835 or MRGA327_15390 or MRGA327_15395 or MRGA327_15400 or MRGA327_20345
   KEGG R01196

10. ATP:pyruvate 2-O-phosphotransferase (MNXR4545_i), EC 2.7.1.40
   pyruvate + ATP <-> H(+) + ADP + phosphoenolpyruvate  (intracellular)
   Genes: MRGA327_10035 or MRGA327_15085
   KEGG R00200

11. ATP:pyruvate,phosphate phosphotransferase (MNXR4389_i), EC 2.7.9.1
   pyruvate + ATP + phosphate <-> H(+) + diphosphate(3-) + AMP + phosphoenolpyruvate  (intracellular)
   Genes: MRGA327_07040
   KEGG R00206

12. NTP:pyruvate O2-phosphotransferase (MNXR15015_i), EC 2.7.1.40
   pyruvate + ribonucleoside triphosphate <-> ribonucleoside diphosphate + phosphoenolpyruvate  (intracellular)
   Genes: MRGA327_10035
   KEGG R02320

13. ATP:oxaloacetate carboxy-lyase (transphosphorylating;phosphoenolpyruvate-forming) (MNXR4383_i), EC 4.1.1.49
   CO(2) + ADP + phosphoenolpyruvate <-> ATP + oxaloacetate  (intracellular)
   Genes: MRGA327_01335
   KEGG R00341

14. Pyruvate:carbon-dioxide ligase (ADP-forming) (MNXR4112_i), EC 6.4.1.1
   pyruvate + ATP + bicarbonate <-> H(+) + oxaloacetate + ADP + phosphate  (intracellular)
   Genes: MRGA327_18240
   KEGG R00344

15. (S)-Malate:(acceptor) oxidoreductase (MNXR59231_i), EC 1.1.5.4, 1.1.99.16
   H(+) + FAD + (S)-malate <-> H(+) + FADH2 + oxaloacetate  (intracellular)
   Genes: MRGA327_17475
   KEGG R01257

16. (S)-Lactate:oxaloacetate oxidoreductase (MNXR6946_i), EC 1.1.99.7
   pyruvate + (S)-malate <-> (S)-lactate + oxaloacetate  (intracellular)
   Genes: MRGA327_11560
   KEGG R01447

17. (S)-Lactate:ferricytochrome-c 2-oxidoreductase (MNXR3190_i), EC 1.1.2.3
   2 H(+) + pyruvate + 2 ferrocytochrome c <-> (S)-lactate + 2 ferricytochrome c  (intracellular)
   Genes: MRGA327_11560
   KEGG R00196

18. (S)-Lactate:NAD+ oxidoreductase (MNXR3215_i), EC 1.1.1.27
   H(+) + NADH(2-) + pyruvate <-> (S)-lactate + NAD(+)  (intracellular)
   Genes: MRGA327_11560
   KEGG R00703

19. enzyme N6-(dihydrolipoyl)lysine:NAD+ oxidoreductase (MNXR60456_i), EC 1.8.1.4
   H(+) + NADH(2-) + Enzyme N6-(lipoyl)lysine <-> dihydrolipoylprotein + NAD(+)  (intracellular)
   Genes: MRGA327_02925 or MRGA327_04965 or MRGA327_20345 or MRGA327_13665 or MRGA327_15135 or MRGA327_15140 or MRGA327_05310 or MRGA327_13835 or MRGA327_15390 or MRGA327_15395 or MRGA327_15400
   KEGG R07618

20. acetaldehyde:NAD+ oxidoreductase (CoA-acetylating) (MNXR353_i), EC 1.2.1.10
   H(+) + NADH(2-) + acetyl-CoA(4-) <-> CoA + acetaldehyde + NAD(+)  (intracellular)
   Genes: MRGA327_21840
   KEGG R00228

21. phosphate:oxaloacetate carboxy-lyase (adding phosphate;phosphoenolpyruvate-forming) (MNXR4381_i), EC 4.1.1.31
   H(+) + oxaloacetate + phosphate <-> CO(2) + H2O + phosphoenolpyruvate  (intracellular)
   Genes: MRGA327_01335
   KEGG R00345

22. oxaloacetate carboxy-lyase (pyruvate-forming) (MNXR3932_i), EC 1.1.1.38, 1.1.1.40, 4.1.1.-, 4.1.1.3
   H(+) + oxaloacetate <-> CO(2) + pyruvate  (intracellular)
   Genes: MRGA327_18240
   KEGG R00217, R00219

23. Acetyl-CoA:formate C-acetyltransferase (MNXR4175_i), EC 1.97.1.4, 2.3.1.54
   CoA + pyruvate <-> acetyl-CoA(4-) + formate  (intracellular)
   Genes: MRGA327_02925 or MRGA327_04965 or MRGA327_05310 or MRGA327_13835 or MRGA327_15390 or MRGA327_15395 or MRGA327_15400 or MRGA327_20345
   KEGG R00212

24. acetyl-CoA:3-methyl-2-oxobutanoate C-acetyltransferase (thioester-hydrolysing, carboxymethyl-forming) (MNXR3135_i), EC 2.3.3.13, 4.1.3.12
   H2O + acetyl-CoA(4-) + 3-methyl-2-oxobutanoate <-> H(+) + CoA + (2S)-2-isopropylmalate(2-)  (intracellular)
   Genes: MRGA327_22850
   KEGG R01213

25. acetyl-CoA:phosphate acetyltransferase (MNXR4502_i), EC 2.3.1.8
   CoA + acetyl phosphate(2-) <-> acetyl-CoA(4-) + phosphate  (intracellular)
   Genes: MRGA327_02585
   KEGG R00230

26. acetyl-CoA:glyoxylate C-acetyltransferase (thioester-hydrolysing, carboxymethyl-forming) (MNXR3388_i), EC 2.3.3.9, 4.1.3.2
   H2O + acetyl-CoA(4-) + glyoxylate <-> H(+) + CoA + (S)-malate  (intracellular)
   Genes: MRGA327_11360
   KEGG R00472

27. (S)-malate:NADP+ oxidoreductase (MNXR3468_i), EC 1.1.1.299, 1.1.1.82
   H(+) + oxaloacetate + NADPH <-> NADP(+) + (S)-malate  (intracellular)
   Genes: MRGA327_07780
   KEGG R00343

28. acetyl adenylate:CoA acetyltransferase (MNXR56276_i), EC 6.2.1.1
   H(+) + AMP + acetyl-CoA(4-) <-> CoA + acetyl AMP  (intracellular)
   Genes: MRGA327_22575
   KEGG R00236

29. ATP:acetate adenylyltransferase (MNXR56306_i), EC 6.2.1.1
   H(+) + acetate + ATP <-> diphosphate(3-) + acetyl AMP  (intracellular)
   Genes: MRGA327_22575
   KEGG R00316

30. diphosphate:acetate phosphotransferase (MNXR8294_i), EC 2.7.2.12
   acetyl phosphate(2-) + phosphate <-> diphosphate(3-) + acetate  (intracellular)
   Genes: MRGA327_02590
   KEGG R00320

31. ATP:acetate phosphotransferase (MNXR390_i), EC 2.7.2.1, 2.7.2.15
   acetyl phosphate(2-) + ADP <-> acetate + ATP  (intracellular)
   Genes: MRGA327_02590
   KEGG R00315

32. Acetyl phosphate phosphohydrolase (MNXR461_i), EC 3.6.1.7
   H2O + acetyl phosphate(2-) <-> H(+) + acetate + phosphate  (intracellular)
   Genes: MRGA327_17950
   KEGG R00317

33. Acetate:CoA ligase (ADP-forming) (MNXR9724_i), EC 6.2.1.13
   CoA + acetate + ATP <-> acetyl-CoA(4-) + ADP + phosphate  (intracellular)
   Genes: MRGA327_22575
   KEGG R00229

34. Acetyl-CoA:carbon-dioxide ligase (ADP-forming) (MNXR358_i), EC 6.4.1.2
   H(+) + malonyl-CoA(5-) + ADP + phosphate <-> acetyl-CoA(4-) + ATP + bicarbonate  (intracellular)
   Genes: MRGA327_05665 or MRGA327_20215
   KEGG R00742

35. ATP:pyruvate,water phosphotransferase (MNXR4414_i), EC 2.7.9.2
   H2O + pyruvate + ATP <-> 2 H(+) + AMP + phosphoenolpyruvate + phosphate  (intracellular)
   Genes: MRGA327_10035
   KEGG R00199

36. (R)-S-Lactoylglutathione hydrolase (MNXR2772_i), EC 3.1.2.6
   H(+) + (R)-lactate + glutathione <-> (R)-S-lactoylglutathionate(1-) + H2O  (intracellular)
   Genes: MRGA327_03970
   KEGG R01736

37. Succinate:ubiquinone oxidoreductase (MNXR35686_i), EC 1.3.5.1
   succinate(2-) + Ubiquinone <-> Ubiquinol + fumarate(2-)  (intracellular)
   Genes: MRGA327_01580 or MRGA327_01585 or MRGA327_09750 or MRGA327_09755 or MRGA327_09760 or MRGA327_20430 or MRGA327_20435 or MRGA327_20460
   KEGG R02164